Sulfur metabolism in Escherichia coli KTE4
Subsystem of AGORA2 Escherichia coli KTE4, a genome-scale metabolic model of Escherichia coli KTE4, version 2.01. It holds 16 reactions and 23 genes.

1. S-Alkyl-L-cysteine S-oxide alkyl-sulfenate-lyase
   S-Alkyl-L-cysteine S-oxide <-> 2-aminoacrylic acid + Alkyl sulfenate  (cytosol)
   Genes: WP_000763935.1 or WCC_RS07000

2. Adenosine phosphosulfate reductase (Menaquinol), EC 1.8.4.8
   Menaquinol 8 + Phosphoadenosine phosphosulfate -> 2 H+ + Menaquinone 8 + adenosine 3,5-bismonophosphate(4-) + Sulfite  (cytosol)
   Genes: 1169325.3.3112_12.peg

3. 3-Phosphoadenylylsulfate:UDP-N-acetyl-D-galactosamine-4-sulfate 6-sulfotransferase
   Phosphoadenosine phosphosulfate + UDP-N-acetyl-D-galactosamine 4-sulfate <-> H+ + adenosine 3,5-bismonophosphate(4-) + UDP-N-acetyl-D-galactosamine 4,6-bissulfate  (cytosol)
   Genes: WP_001514076.1

4. 3-Phosphoadenylylsulfate:triglucosyl-1-O-alkyl-2-O-acylglycerol 6-sulfotransferase
   alpha-D-Glucosyl-1,6-alpha-D-glucosyl-1,6-alpha-D-glucosyl-1,3-1-O- alkyl-2-O-acylglycerol + Phosphoadenosine phosphosulfate <-> 6-Sulfo-alpha-D-glucosyl-1,6-alpha-D-glucosyl-1,6-alpha-D-glucosyl- 1,3-1-O-alkyl-2-O-acylglycerol + H+ + adenosine 3,5-bismonophosphate(4-)  (cytosol)
   Genes: WP_000459865.1

5. sulfite reductase (NADPH2), EC 1.8.1.2
   5 H+ + 3 NADPH + Sulfite -> 3 H2O + Hydrogen sulfide + 3 NADP+  (cytosol)
   Genes: 1169325.3.3113_14.peg or 1169325.3.3114_15.peg

6. Thiosulfate thiol sulfurtransferase
   2 Reduced glutathione + thiosulfate(2-) <-> Oxidized glutathione + Hydrogen sulfide + Sulfite  (cytosol)
   Genes: WP_000144575.1

7. Thiosulfate Sulfurtransferase, EC 2.8.1.1
   hydrogen cyanide + thiosulfate(2-) <-> H+ + Sulfite + thiocyanate  (cytosol)
   Genes: WCC_RS04995

8. thiol-containing-reductant:hydroperoxide oxidoreductase
   2 Aryl thiol + Hydroperoxide <-> H2O + alcohol + Oxidized thiol-containing reductant (R-S-S-R)  (cytosol)
   Genes: WP_001068682.1

9. 2-mercaptoethanesulfonate,acetoacetate:NADP+ oxidoreductase
   Acetoacetate + Coenzyme M + NADP+ <-> CO2 + NADPH + 2-(2-Oxopropylthio)ethanesulfonate  (cytosol)
   Genes: WP_000537432.1

10. S-Methyl-3-phospho-1-thio-D-glycerate phosphohydrolase
   H2O + S-Methyl-3-phospho-1-thio-D-glycerate <-> H+ + S-Methyl-1-thio-D-glycerate + phosphate  (cytosol)
   Genes: WP_001031712.1 or WCC_RS05190

11. Sulfoacetaldehyde acetyltransferase, EC 2.3.3.15
   phosphate + Sulfoacetaldehyde -> Acetyl phosphate + H+ + Sulfite  (cytosol)
   Genes: WCC_RS20470 or WP_001285893.1

12. Sulfate adenyltransferase, EC 2.7.7.4
   ATP + GTP + H2O + sulfate -> 5-adenylyl sulfate(2-) + GDP + phosphate + Diphosphate  (cytosol)
   Genes: WCC_RS08915 and (WCC_RS08910 or WP_000372397.1)

13. Taurine dioxygenase, EC 1.14.11.17
   2-Oxoglutarate + O2 + Taurine -> Aminoacetaldehyde + CO2 + H+ + Sulfite + Succinate  (cytosol)
   Genes: WCC_RS20375

14. FMN-dependent monooxygenase taurine
   Reduced FMN + O2 + Taurine -> Aminoacetaldehyde + FMN + H2O + H+ + Sulfite  (cytosol)
   Genes: WP_000055976.1 or WCC_RS17640

15. AMP,sulfite:thioredoxin-disulfide oxidoreductase(adenosine-5-phosphosulfate-forming), EC 1.8.4.10
   H2O + Phosphoadenosine phosphosulfate + Reduced thioredoxin -> AMP + 2 H+ + phosphate + Sulfite + Oxidized thioredoxin  (cytosol)
   Genes: unknown gene and WCC_RS08895

16. Thioredoxin reductase (EC 1.8.1.9)
   H+ + NADPH + Oxidized thioredoxin <-> NADP+ + Reduced thioredoxin  (cytosol)
   Genes: WCC_RS17860